One subsystem of Lactobacillus plantarum strain NAB1 (Tjmoutinho/Lactobacillus), a genome-scale metabolic model of Lactiplantibacillus plantarum: 7 reactions and 4 genes.
The model file names no subsystems; reactions are grouped by the subsystem or pathway that their identifiers have in BiGG, VMH, KEGG or MetaCyc, so a group may be only a fragment of its pathway.

1. N6-Acetyl-LL-2,6-diaminoheptanedioate amidohydrolase, EC 3.5.1.47
   H2O + N-acetyl-LL-2,6-diaminopimelate <=> Acetate + LL-2,6-Diaminopimelate  (cytosol)
   Genes: 1590_._226_._peg_._749

2. LL-2,6-Diaminoheptanedioate 2-epimerase, EC 5.1.1.7
   LL-2,6-Diaminopimelate <=> meso-2,6-Diaminopimelate  (cytosol)
   Genes: 1590_._226_._peg_._1314

3. meso-2,6-diaminoheptanedioate carboxy-lyase (L-lysine-forming), EC 4.1.1.20
   H+ + meso-2,6-Diaminopimelate <=> CO2 + L-Lysine  (cytosol)
   Genes: 1590_._226_._peg_._1095

4. UDP-N-acetylmuramoyl-L-alanyl-D-glutamate:(L)-meso-2,6-diaminoheptanedioate gamma-ligase (ADP-forming), EC 6.3.2.13
   ATP + meso-2,6-Diaminopimelate + UDP-N-acetylmuramoyl-L-alanyl-D-glutamate => ADP + Phosphate + H+ + UDP-N-acetylmuramoyl-L-alanyl-D-gamma-glutamyl-meso-2-6-diaminopimelate  (cytosol)

5. UDP-N-acetylmuramoyl-L-alanyl-D-glutamyl-meso-2,6-diaminoheptanedioate:D-alanyl-D-alanine ligase(ADP-forming), EC 6.3.2.10, 6.3.2.15
   ATP + Ala-Ala + UDP-N-acetylmuramoyl-L-alanyl-D-gamma-glutamyl-meso-2-6-diaminopimelate => ADP + Phosphate + H+ + UDP-N-acetylmuramoyl-L-alanyl-D-glutamyl-6-carboxy-L-lysyl-D-alanyl- D-alanine  (cytosol)

6. rxn03012, EC 3.5.99.-
   L-2-Amino-6-oxopimelate => H2O + H+ + tetrahydrodipicolinate  (cytosol)

7. Acetyl-CoA:L-2,3,4,5-tetrahydrodipicolinate N2-acetyltransferase, EC 2.3.1.89
   H2O + Acetyl-CoA + tetrahydrodipicolinate <=> CoA + L-2-Acetamido-6-oxopimelate  (cytosol)
   Genes: 1590_._226_._peg_._748

Genes: 1590_._226_._peg_._748, 1590_._226_._peg_._1314, 1590_._226_._peg_._749, 1590_._226_._peg_._1095

Subsystem: Lysine biosynthesis